A KEGG organism pathway
Organism: Caminicella sporogenes (Prokaryotes > Bacteria > Clostridia > Caminicella)
The steps and any description are KEGG's general ones. This genome's genes are matched to them by orthology.

## Reaction sequence 1
Step 1: alpha-D-Glucose => alpha-D-Glucose 6-phosphate. ATP + alpha-D-Glucose <=> ADP + alpha-D-Glucose 6-phosphate (R01786, EC 2.7.1.2). Catalysed by glucokinase: QNI18_07790.
Step 2: alpha-D-Glucose 6-phosphate <=> D-Fructose 6-phosphate (R13199, EC 5.3.1.9). Catalysed by glucose-6-phosphate isomerase: QNI18_06555.
Step 3: D-Fructose 6-phosphate => D-Fructose 1,6-bisphosphate. ATP + D-Fructose 6-phosphate <=> ADP + D-Fructose 1,6-bisphosphate (R00756, EC 2.7.1.11). Catalysed by 6-phosphofructokinase 1: pfkA (QNI18_06565), pfkA (QNI18_07795); ATP-dependent phosphofructokinase / diphosphate-dependent phosphofructokinase: QNI18_11735.
Step 4: D-Fructose 1,6-bisphosphate <=> Glycerone phosphate + D-Glyceraldehyde 3-phosphate (R01068, EC 4.1.2.13). Catalysed by fructose-bisphosphate aldolase, class II: QNI18_06560, fba (QNI18_12155).
Step 5: Glycerone phosphate <=> D-Glyceraldehyde 3-phosphate. D-Glyceraldehyde 3-phosphate <=> Glycerone phosphate (R01015, EC 5.3.1.1). Catalysed by triosephosphate isomerase (TIM): tpiA (QNI18_11785).
Step 6: D-Glyceraldehyde 3-phosphate <=> 3-Phospho-D-glyceroyl phosphate. D-Glyceraldehyde 3-phosphate + Orthophosphate + NAD+ <=> 3-Phospho-D-glyceroyl phosphate + NADH + H+ (R01061, EC 1.2.1.12). Catalysed by glyceraldehyde 3-phosphate dehydrogenase (phosphorylating): gap (QNI18_11795).
Step 7: 3-Phospho-D-glyceroyl phosphate <=> 3-Phospho-D-glycerate. ATP + 3-Phospho-D-glycerate <=> ADP + 3-Phospho-D-glyceroyl phosphate (R01512, EC 2.7.2.3). Catalysed by phosphoglycerate kinase: QNI18_11790.
Step 8: 3-Phospho-D-glycerate <=> 2-Phospho-D-glycerate. 2-Phospho-D-glycerate <=> 3-Phospho-D-glycerate (R01518, EC 5.4.2.12). Catalysed by 2,3-bisphosphoglycerate-independent phosphoglycerate mutase: gpmI (QNI18_01830); 2,3-bisphosphoglycerate-independent phosphoglycerate mutase: QNI18_02290.
Step 9: 2-Phospho-D-glycerate <=> Phosphoenolpyruvate. 2-Phospho-D-glycerate <=> Phosphoenolpyruvate + H2O (R00658, EC 4.2.1.11). Catalysed by enolase 1/2/3: eno (QNI18_11780).
Step 10: Phosphoenolpyruvate => Pyruvate. ATP + Pyruvate <=> ADP + Phosphoenolpyruvate (R00200, EC 2.7.1.40). Catalysed by pyruvate kinase: pyk (QNI18_00935).

## Reaction sequence 2
Step 1: D-Fructose 6-phosphate + D-Glyceraldehyde 3-phosphate <=> D-Erythrose 4-phosphate + D-Xylulose 5-phosphate (R01067, EC 2.2.1.1). Catalysed by transketolase: QNI18_01335, QNI18_01340.
Step 2: D-Erythrose 4-phosphate + D-Fructose 6-phosphate <=> Sedoheptulose 7-phosphate + D-Glyceraldehyde 3-phosphate. Sedoheptulose 7-phosphate + D-Glyceraldehyde 3-phosphate <=> D-Erythrose 4-phosphate + D-Fructose 6-phosphate (R08575, EC 2.2.1.2). Catalysed by transaldolase: fsa (QNI18_05575).
Step 3: Sedoheptulose 7-phosphate + D-Glyceraldehyde 3-phosphate <=> D-Ribose 5-phosphate + D-Xylulose 5-phosphate (R01641, EC 2.2.1.1). Catalysed by transketolase: QNI18_01335, QNI18_01340.
Step 4: D-Xylulose 5-phosphate <=> D-Ribulose 5-phosphate. D-Ribulose 5-phosphate <=> D-Xylulose 5-phosphate (R01529, EC 5.1.3.1). Catalysed by ribulose-phosphate 3-epimerase: rpe (QNI18_10020).
Step 5: D-Ribulose 5-phosphate <=> D-Ribose 5-phosphate. D-Ribose 5-phosphate <=> D-Ribulose 5-phosphate (R01056, EC 5.3.1.6). Catalysed by ribose 5-phosphate isomerase B: rpiB (QNI18_05650).

## Reaction sequence 3
Step 1: L-Serine => O-Acetyl-L-serine. L-Serine + Acetyl-CoA <=> O-Acetyl-L-serine + CoA (R00586, EC 2.3.1.30). Catalysed by serine O-acetyltransferase: cysE (QNI18_03080).
Step 2: O-Acetyl-L-serine + Hydrogen sulfide => L-Cysteine. O-Acetyl-L-serine + Hydrogen sulfide <=> L-Cysteine + Acetate (R00897, EC 2.5.1.47). Catalysed by cysteine synthase: cysK (QNI18_08740).

## Reaction sequence 4
Step 1: Acetyl-CoA <=> Acetyl phosphate. Acetyl-CoA + Orthophosphate <=> CoA + Acetyl phosphate (R00230, EC 2.3.1.8). Catalysed by putative phosphotransacetylase: QNI18_10985.
Step 2: Acetyl phosphate <=> Acetate. ATP + Acetate <=> ADP + Acetyl phosphate (R00315, EC 2.7.2.1). Catalysed by acetate kinase: QNI18_10090.

## Reaction sequence 5 (genes listed for only part of it)
Step 1: CO2 + D-Ribulose 1,5-bisphosphate => 3-Phospho-D-glycerate. Reaction R00024. No gene is listed for this step.
Step 2: 3-Phospho-D-glycerate <=> 3-Phospho-D-glyceroyl phosphate. Reaction R01512 (QNI18_11790), as in step 7 of reaction sequence 1.
Step 3: 3-Phospho-D-glyceroyl phosphate <=> D-Glyceraldehyde 3-phosphate. Reaction R01061 (gap), as in step 6 of reaction sequence 1.
Step 4: D-Glyceraldehyde 3-phosphate <=> Glycerone phosphate. Reaction R01015 (tpiA), as in step 5 of reaction sequence 1.
Step 5: D-Glyceraldehyde 3-phosphate + Glycerone phosphate <=> D-Fructose 1,6-bisphosphate. Reaction R01068 (QNI18_06560, fba), as in step 4 of reaction sequence 1.
Step 6: D-Fructose 1,6-bisphosphate => D-Fructose 6-phosphate. D-Fructose 1,6-bisphosphate + H2O <=> D-Fructose 6-phosphate + Orthophosphate (R00762, EC 3.1.3.11). Catalysed by fructose-1,6-bisphosphatase II: glpX (QNI18_05595).
Step 7: D-Fructose 6-phosphate + D-Glyceraldehyde 3-phosphate <=> D-Erythrose 4-phosphate + D-Xylulose 5-phosphate. Reaction R01067 (QNI18_01335, QNI18_01340), as in step 1 of reaction sequence 2.
Step 8: D-Erythrose 4-phosphate + Glycerone phosphate => Sedoheptulose 1,7-bisphosphate. Sedoheptulose 1,7-bisphosphate <=> Glycerone phosphate + D-Erythrose 4-phosphate (R01829, EC 4.1.2.13). Catalysed by fructose-bisphosphate aldolase, class II: QNI18_06560, fba.
Step 9: From the product of step 7: D-Erythrose 4-phosphate + D-Fructose 6-phosphate <=> Sedoheptulose 7-phosphate + D-Glyceraldehyde 3-phosphate. Reaction R08575 (fsa), as in step 2 of reaction sequence 2.
Step 10: From the product of step 8: Sedoheptulose 1,7-bisphosphate => Sedoheptulose 7-phosphate. Reaction R01845. No gene is listed for this step.
Step 11: Sedoheptulose 7-phosphate + D-Glyceraldehyde 3-phosphate <=> D-Ribose 5-phosphate + D-Xylulose 5-phosphate. Reaction R01641 (QNI18_01335, QNI18_01340), as in step 3 of reaction sequence 2.
Step 12: D-Ribose 5-phosphate <=> D-Ribulose 5-phosphate. Reaction R01056 (rpiB), as in step 5 of reaction sequence 2.
Step 13: From the product of step 11: D-Xylulose 5-phosphate <=> D-Ribulose 5-phosphate. Reaction R01529 (rpe), as in step 4 of reaction sequence 2.
Step 14: D-Ribulose 5-phosphate => D-Ribulose 1,5-bisphosphate. Reaction R01523. No gene is listed for this step.

## Reaction sequence 6 (genes listed for only part of it)
Step 1: Propanoyl-CoA => (S)-Methylmalonyl-CoA. Reaction R01859. No gene is listed for this step.
Step 2: (S)-Methylmalonyl-CoA => (R)-Methylmalonyl-CoA. (R)-Methylmalonyl-CoA <=> (S)-Methylmalonyl-CoA (R02765, EC 5.1.99.1). Catalysed by methylmalonyl-CoA/ethylmalonyl-CoA epimerase: mce (QNI18_03285).
Step 3: (R)-Methylmalonyl-CoA <=> Succinyl-CoA (R00833, EC 5.4.99.2). Catalysed by methylmalonyl-CoA mutase, N-terminal domain: QNI18_03300; methylmalonyl-CoA mutase, C-terminal domain: QNI18_03295.

## Further reactions
* Fumarate <=> (S)-Malate. (S)-Malate <=> Fumarate + H2O (R01082, EC 4.2.1.2). Catalysed by fumarate hydratase subunit alpha: QNI18_07210; fumarate hydratase subunit beta: QNI18_07215.
* Crotonoyl-CoA <=> (S)-3-Hydroxybutanoyl-CoA. (S)-3-Hydroxybutanoyl-CoA <=> Crotonoyl-CoA + H2O (R03026, EC 4.2.1.150). Catalysed by short-chain-enoyl-CoA hydratase: QNI18_03490.
* Acetoacetyl-CoA <=> Acetyl-CoA. 2 Acetyl-CoA <=> CoA + Acetoacetyl-CoA (R00238, EC 2.3.1.9). Catalysed by acetyl-CoA C-acetyltransferase: QNI18_01010.
* Acetyl-CoA <=> Pyruvate. 2 Reduced ferredoxin + Acetyl-CoA + CO2 + 2 H+ <=> 2 Oxidized ferredoxin + Pyruvate + CoA (R01196, EC 1.2.7.1, 1.2.7.11). Catalysed by 2-oxoglutarate/2-oxoacid ferredoxin oxidoreductase subunit alpha: QNI18_02245, QNI18_10720; 2-oxoglutarate/2-oxoacid ferredoxin oxidoreductase subunit beta: QNI18_02240, QNI18_10715; pyruvate-ferredoxin/flavodoxin oxidoreductase: nifJ (QNI18_03770).
* (2S)-Ethylmalonyl-CoA <=> (2R)-Ethylmalonyl-CoA (R09979, EC 5.1.99.1). Catalysed by methylmalonyl-CoA/ethylmalonyl-CoA epimerase: mce.
* Acetyl-CoA <=> Pyruvate. Pyruvate + CoA + Oxidized flavodoxin <=> Acetyl-CoA + CO2 + Reduced flavodoxin (R10866, EC 1.2.8.1). Catalysed by pyruvate-ferredoxin/flavodoxin oxidoreductase: nifJ.
* Pyruvate => Phosphoenolpyruvate. ATP + Pyruvate + Orthophosphate <=> AMP + Phosphoenolpyruvate + Diphosphate (R00206, EC 2.7.9.1). Catalysed by pyruvate, orthophosphate dikinase: ppdK (QNI18_11060).
* Pyruvate => Oxaloacetate. ATP + Pyruvate + HCO3- <=> ADP + Orthophosphate + Oxaloacetate (R00344, EC 6.4.1.1). Catalysed by pyruvate carboxylase: QNI18_07280.
* Succinyl-CoA <=> 2-Oxoglutarate. 2 Reduced ferredoxin + Succinyl-CoA + CO2 + 2 H+ <=> 2 Oxidized ferredoxin + 2-Oxoglutarate + CoA (R01197, EC 1.2.7.11, 1.2.7.3). Catalysed by 2-oxoglutarate/2-oxoacid ferredoxin oxidoreductase subunit alpha: QNI18_02245, QNI18_10720; 2-oxoglutarate/2-oxoacid ferredoxin oxidoreductase subunit beta: QNI18_02240, QNI18_10715; 2-oxoglutarate ferredoxin oxidoreductase subunit delta: QNI18_02250, QNI18_10725; 2-oxoglutarate ferredoxin oxidoreductase subunit gamma: QNI18_02235, QNI18_10710.
* Glycine => L-Serine. 5,10-Methylenetetrahydrofolate + Glycine + H2O <=> Tetrahydrofolate + L-Serine (R00945, EC 2.1.2.1). Catalysed by glycine hydroxymethyltransferase: glyA (QNI18_04065).
* (S)-Malate <=> Pyruvate. (S)-Malate + NAD+ <=> Pyruvate + CO2 + NADH + H+ (R00214, EC 1.1.1.38). Catalysed by malate dehydrogenase (oxaloacetate-decarboxylating): QNI18_00720, QNI18_07220.
* Formate + Tetrahydrofolate => 10-Formyltetrahydrofolate. Tetrahydrofolate + Formate + ATP <=> ADP + Orthophosphate + 10-Formyltetrahydrofolate (R00943, EC 6.3.4.3). Catalysed by formate--tetrahydrofolate ligase: QNI18_07395.
* 10-Formyltetrahydrofolate => 5,10-Methenyltetrahydrofolate. 5,10-Methenyltetrahydrofolate + H2O <=> 10-Formyltetrahydrofolate + H+ (R01655, EC 3.5.4.9). Catalysed by methylenetetrahydrofolate dehydrogenase (NADP+) / methenyltetrahydrofolate cyclohydrolase: QNI18_09760; methenyltetrahydrofolate cyclohydrolase: QNI18_11585.
* 5,10-Methenyltetrahydrofolate => 5,10-Methylenetetrahydrofolate. 5,10-Methylenetetrahydrofolate + NADP+ <=> 5,10-Methenyltetrahydrofolate + NADPH (R01220, EC 1.5.1.5). Catalysed by methylenetetrahydrofolate dehydrogenase (NADP+) / methenyltetrahydrofolate cyclohydrolase: QNI18_09760.
* 5,10-Methylenetetrahydrofolate => 5-Methyltetrahydrofolate. 5-Methyltetrahydrofolate + NAD+ <=> 5,10-Methylenetetrahydrofolate + NADH + H+ (R07168, EC 1.5.1.54). Catalysed by methylenetetrahydrofolate reductase (NADH): metF (QNI18_01740).
* Propanoyl-CoA => Propenoyl-CoA. Electron-transferring flavoprotein + Propanoyl-CoA <=> Reduced electron-transferring flavoprotein + Propenoyl-CoA (R04432, EC 1.3.8.1). Catalysed by butyryl-CoA dehydrogenase: QNI18_00045.
* Oxaloacetate => Phosphoenolpyruvate. ATP + Oxaloacetate <=> ADP + Phosphoenolpyruvate + CO2 (R00341, EC 4.1.1.49). Catalysed by phosphoenolpyruvate carboxykinase (ATP): QNI18_00690.
* 3-Phospho-D-glycerate => 3-Phosphonooxypyruvate. 3-Phospho-D-glycerate + NAD+ <=> 3-Phosphonooxypyruvate + NADH + H+ (R01513, EC 1.1.1.95). Catalysed by D-3-phosphoglycerate dehydrogenase / 2-oxoglutarate reductase: QNI18_11560.
* D-Ribose 5-phosphate <=> 5-Phospho-alpha-D-ribose 1-diphosphate. ATP + D-Ribose 5-phosphate <=> AMP + 5-Phospho-alpha-D-ribose 1-diphosphate (R01049, EC 2.7.6.1). Catalysed by ribose-phosphate pyrophosphokinase: QNI18_03445.
* Succinyl-CoA <=> Succinate. Succinyl-CoA + Acetate <=> Acetyl-CoA + Succinate (R10343, EC 2.8.3.18). Catalysed by succinyl-CoA:acetate CoA-transferase: QNI18_02005, QNI18_03305.
* Succinate semialdehyde <=> 4-Hydroxybutanoic acid. 4-Hydroxybutanoic acid + NAD+ <=> Succinate semialdehyde + NADH + H+ (R01644, EC 1.1.1.61). Catalysed by 4-hydroxybutyrate dehydrogenase: QNI18_02110.
* Butanoyl-CoA => Crotonoyl-CoA. Butanoyl-CoA + FAD <=> FADH2 + Crotonoyl-CoA (R01175, EC 1.3.8.1). Catalysed by butyryl-CoA dehydrogenase: QNI18_00045.
* (S)-3-Hydroxybutanoyl-CoA <=> Acetoacetyl-CoA. (S)-3-Hydroxybutanoyl-CoA + NADP+ <=> Acetoacetyl-CoA + NADPH + H+ (R01976, EC 1.1.1.157). Catalysed by 3-hydroxybutyryl-CoA dehydrogenase: QNI18_03485.
* alpha-D-Glucose 6-phosphate <=> beta-D-Fructose 6-phosphate (R02740, EC 5.3.1.9). Catalysed by glucose-6-phosphate isomerase: QNI18_06555.
* L-Serine => Ammonia + Pyruvate. L-Serine <=> Pyruvate + Ammonia (R00220, EC 4.3.1.17). Catalysed by L-serine dehydratase: sdaAB (QNI18_07860), sdaAA (QNI18_07865).
* Ammonia => Carbamoyl phosphate. ATP + Ammonia + HCO3- <=> ADP + Carbamoyl phosphate + H2O (R00150, EC 2.7.2.2). Catalysed by carbamate kinase: arcC (QNI18_05375).
* Formate => CO2. Formate + NAD+ <=> H+ + CO2 + NADH (R00519, EC 1.17.1.9). Catalysed by formate dehydrogenase major subunit: QNI18_06950.

This pathway is Carbon metabolism - Caminicella sporogenes.
KEGG pathway cspo01200
Class: Pathway map

## Modules complete in this genome
* Cysteine biosynthesis, serine => cysteine (M00021)
* Glycolysis, core module involving three-carbon compounds (M00002)
* PRPP biosynthesis, ribose-5P => PRPP (M00005)
* Glycolysis (Embden-Meyerhof pathway), glucose => pyruvate (M00001)
* Pentose phosphate pathway, non-oxidative phase, fructose-6P => ribose-5P (M00007)
* Phosphate acetyltransferase-acetate kinase pathway, acetyl-CoA => acetate (M00579)
* Pyruvate oxidation, pyruvate => acetyl-CoA (M00307)
